One subsystem of iGC535_HighFructose (cristalzucsd/Nitrosomonaseuropaea), a genome-scale metabolic model of an organism or community that the file does not name: 19 reactions and 19 genes.
The model file names no subsystems; reactions are grouped by the subsystem or pathway that their identifiers have in BiGG, VMH, KEGG or MetaCyc, so a group may be only a fragment of its pathway.

1. Lacaldehyde reductase (S-propane-1,2-diol forming), EC 1.1.1.77
   H+ + L-Lactaldehyde + NADH <=> (S)-Propane-1,2-diol + NAD+  (cytosol)
   Genes: ALW85_RS03255

2. Tartronate semialdehyde reductase, EC 1.1.1, 1.1.1.60
   2-Hydroxy-3-oxopropanoate + H+ + NADH <=> (R)-Glycerate + NAD+  (cytosol)
   Genes: ALW85_RS03535

3. UDPglucose 4-epimerase, EC 5.1.3.2
   UDPglucose <=> UDPgalactose  (cytosol)
   Genes: ALW85_RS02645 and ALW85_RS03550

4. Aldehyde dehydrogenase (acetaldehyde, NADP), EC 1.2.1.-, 1.2.1.4, 1.2.1.5
   Acetaldehyde + H2O + NADP+ => Acetate + 2 H+ + NADPH  (cytosol)
   Genes: ALW85_RS10410

5. Glycerol-2-phosphate phosphatase, EC 3.1.3.19
   Glycerol 2-phosphate + H2O => Glycerol + Phosphate  (cytosol)
   Genes: ALW85_RS10165

6. Glycerol kinase, EC 2.7.1.30
   ATP + Glycerol => ADP + Glycerol 3-phosphate + H+  (cytosol)
   Genes: ALW85_RS01085

7. Glycerol-3-phosphate dehydrogenase (NADP), EC 1.1.1.94
   Glycerol 3-phosphate + NADP+ <=> Dihydroxyacetone phosphate + H+ + NADPH  (cytosol)
   Genes: ALW85_RS08910

8. Alcohol dehydrogenase (glycerol), EC 1.1.1.21, 1.1.1.72
   D-Glyceraldehyde + H+ + NADH <=> Glycerol + NAD+  (cytosol)
   Genes: ALW85_RS04745

9. Lacaldehyde reductase (S-propane-1,2-diol forming)
   H+ + L-Lactaldehyde + NADPH => (S)-Propane-1,2-diol + NADP+  (cytosol)
   Genes: ALW85_RS04295

10. 3-oxo-5,6-dehydrosuberyl-CoA thiolase, EC 2.3.1.223
   3-oxo-5,6-dehydrosuberyl-CoA + CoA => 2,3-dehydroadipyl-CoA + Acetyl-CoA  (cytosol)
   Genes: ALW85_RS11820

11. Propane-1,2-diol:NADP+ 1-oxidoreductase, EC 1.1.1
   H+ + D-Lactaldehyde + NADPH => (R)-Propane-1,2-diol + NADP+  (cytosol)
   Genes: ALW85_RS04295

12. Mannose-6-phosphate isomerase, EC 5.3.1.8
   D-Mannose 6-phosphate <=> D-Fructose 6-phosphate  (cytosol)
   Genes: ALW85_RS11755

13. Phosphoglycolate phosphatase, EC 3.1.3.18
   2-Phosphoglycolate + H2O => Glycolate + Phosphate  (cytosol)
   Genes: ALW85_RS11220

14. Glycolate oxidase
   Glycolate + Menaquinone 8 => Glyoxylate + Menaquinol 8  (cytosol)
   Genes: ALW85_RS03525 and ALW85_RS03520 and ALW85_RS03530

15. Glycolate oxidase
   2-Demethylmenaquinone 8 + Glycolate => 2-Demethylmenaquinol 8 + Glyoxylate  (cytosol)
   Genes: ALW85_RS03525 and ALW85_RS03530 and ALW85_RS03520

16. Phosphopentomutase, EC 5.4.2, 5.4.2.2, 5.4.2.7
   Alpha-D-Ribose 1-phosphate <=> Alpha-D-Ribose 5-phosphate  (cytosol)

17. Propionate kinase, EC 2.7.2.15
   ADP + Propanoyl phosphate <=> ATP + Propionate (n-C3:0)  (cytosol)
   Genes: ALW85_RS11140

18. Acetate-CoA ligase (ADP-forming), EC 6.2.1.13
   ATP + CoA + Propionate (n-C3:0) => ADP + Phosphate + Propanoyl-CoA  (cytosol)
   Genes: ALW85_RS12210

19. Phosphate acetyltransferase, EC 2.3.1.222, 2.3.1.8
   Phosphate + Propanoyl-CoA => CoA + Propanoyl phosphate  (cytosol)
   Genes: ALW85_RS01575

Subsystem: Alternate Carbon Metabolism